One subsystem of Path2Models BMID000000140322, a genome-scale metabolic model of Salmonella enteritidis PT4 (strain P125109): 2 reactions and 9 genes.
The model assigns no subsystems; reactions are grouped by the KEGG pathway of their KEGG reaction, so a group may be only a fragment of its pathway. Arrows are two-way because the pipeline did not curate directions.

reaction | equation | compartment | EC | gene rule | PMID
D-alanine:D-alanine ligase (ADP-forming) | H(+) + D-alanyl-D-alanine + ADP + phosphate ⇌ 2 D-alanine zwitterion + ATP | intracellular | 6.3.2.4 | SEN0131 or SEN0363 or MetaCyc_GH9O_163_MONOMER or MetaCyc_GH9O_3205_MONOMER | -
alanine racemase | D-alanine zwitterion ⇌ L-alanine zwitterion | intracellular | 5.1.1.1 | SEN1235 or SEN3897 or SEN4016 or MetaCyc_GH9O_1415_MONOMER or MetaCyc_GH9O_5220_MONOMER | -

Genes: SEN0131, SEN0363, MetaCyc_GH9O_163_MONOMER, MetaCyc_GH9O_3205_MONOMER, SEN1235, SEN3897, SEN4016, MetaCyc_GH9O_1415_MONOMER, MetaCyc_GH9O_5220_MONOMER

Subsystem: D-Alanine metabolism